One subsystem of KBase model GCF_001642655.1, a genome-scale metabolic model of Clostridium tyrobutyricum: 18 reactions and 20 genes.
The model file names no subsystems; reactions are grouped by the subsystem or pathway that their identifiers have in BiGG, VMH, KEGG or MetaCyc, so a group may be only a fragment of its pathway.

- 2-Oxoglutarate + N-Acetylornithine <=> L-Glutamate + 2-Acetamido-5-oxopentanoate in the cytosol. N2-Acetyl-L-ornithine:2-oxoglutarate aminotransferase (EC 2.6.1.11), encoded by CTK_RS05790 and CTK_RS01520 and CTK_RS01665. KEGG R02283.
- ATP + L-Glutamate <=> ADP + L-Glutamyl 5-phosphate in the cytosol. ATP:L-glutamate 5-phosphotransferase (EC 2.7.2.11), encoded by proB and proB. KEGG R00239.
- NADPH + H+ + L-Glutamyl 5-phosphate => NADP + Phosphate + L-Glutamate5-semialdehyde in the cytosol. L-glutamate-5-semialdehyde:NADP+ 5-oxidoreductase (phosphorylating) (EC 1.2.1.41), encoded by CTK_RS10545. KEGG R03313.
- L-Glutamate5-semialdehyde => H2O + H+ + 1-Pyrroline-5-carboxylate in the cytosol. L-glutamate 5-semialdehyde dehydratase (spontaneous), no gene assigned. KEGG R03314.
- NADP + L-Proline <=> NADPH + 2 H+ + 1-Pyrroline-5-carboxylate in the cytosol. L-Proline:NADP+ 5-oxidoreductase (EC 1.5.1.2), encoded by proC. KEGG R01251.
- NAD + L-Proline <=> NADH + 2 H+ + 1-Pyrroline-5-carboxylate in the cytosol. L-Proline:NAD+ 5-oxidoreductase (EC 1.5.1.2), encoded by proC. KEGG R01248.
- Acetyl-CoA + L-Glutamate => CoA + H+ + N-Acetyl-L-glutamate in the cytosol. Acetyl-CoA:L-glutamate N-acetyltransferase (EC 2.3.1.1), encoded by argJ. KEGG R00259.
- L-Glutamate + N-Acetylornithine <=> Ornithine + N-Acetyl-L-glutamate in the cytosol. N2-Acetyl-L-ornithine:L-glutamate N-acetyltransferase (EC 2.3.1.35), encoded by argJ. KEGG R02282.
- Ornithine => NH3 + L-Proline in the cytosol. L-ornithine ammonia-lyase (cyclizing; L-proline-forming) (EC 4.3.1.12), encoded by CTK_RS12530 and CTK_RS12540. KEGG R00671.
- L-Proline <=> D-Proline in the cytosol. proline racemase (EC 5.1.1.4), encoded by CTK_RS01510. KEGG R01255.
- 5-Aminopentanoate + Lipoate <=> D-Proline + Dihydrolipoate in the cytosol. 5-Aminopentanoate:lipoate oxidoreductase (cyclizing) (EC 1.21.4.1, 1.4.1.12), encoded by prdB or prdA or prdA. KEGG R02825.
- H2O + N-Acetylornithine <=> Acetate + Ornithine in the cytosol. N2-Acetyl-L-ornithine amidohydrolase (EC 3.5.1.14, 3.5.1.16), encoded by CTK_RS03835. KEGG R00669.
- Ornithine + Carbamoylphosphate => Phosphate + H+ + Citrulline in the cytosol. Carbamoyl-phosphate:L-ornithine carbamoyltransferase (EC 2.1.3.3), encoded by argF. KEGG R01398.
- Ornithine + H+ => CO2 + Putrescine in the cytosol. L-ornithine carboxy-lyase (putrescine-forming) (EC 4.1.1.17), no gene assigned. KEGG R00670.
- ATP + N-Acetyl-L-glutamate <=> ADP + n-acetylglutamyl-phosphate in the cytosol. ATP:N-acetyl-L-glutamate 5-phosphotransferase (EC 2.7.2.8), encoded by argB. KEGG R02649.
- NADPH + H+ + n-acetylglutamyl-phosphate => NADP + Phosphate + 2-Acetamido-5-oxopentanoate in the cytosol. N-acetyl-L-glutamate-5-semialdehyde:NADP+ 5-oxidoreductase (phosphrylating) (EC 1.2.1.38), encoded by argC. KEGG R03443.
- L-Arginine + H+ => CO2 + Agmatine in the cytosol. L-arginine carboxy-lyase (agmatine-forming) (EC 4.1.1.19), encoded by CTK_RS04175. KEGG R00566.
- H2O + 3 H+ + Allophanate => 2 CO2 + 2 NH3 in the cytosol. Urea-1-carboxylate amidohydrolase (EC 3.5.1.54), encoded by atzF or (CTK_RS06620 and pxpB). KEGG R00005.

Genes: proB, argJ, CTK_RS12530, CTK_RS12540, CTK_RS05790, CTK_RS01520, CTK_RS01665, CTK_RS04175, argB, proC, CTK_RS03835, prdB, prdA, CTK_RS10545, argC, atzF, CTK_RS06620, pxpB, argF, CTK_RS01510

Subsystem: Arginine and proline metabolism